One subsystem of EMBL GEMs Campylobacter fetus subsp fetus RC11, a genome-scale metabolic model of Campylobacter fetus subsp fetus RC11: 48 reactions and 32 genes.
The model file names no subsystems; reactions are grouped by the subsystem or pathway that their identifiers have in BiGG, VMH, KEGG or MetaCyc, so a group may be only a fragment of its pathway.

- H+ [extracellular space] + 2-Phosphoglycolate [extracellular space] <=> 2-Phosphoglycolate [cytosol] + H+ [cytosol]. 2 Phosphoglycolate transport inout via proton symport, no gene assigned.
- L-Asparagine [extracellular space] + H+ [extracellular space] <=> L-Asparagine [cytosol] + H+ [cytosol]. L asparagine reversible transport via proton symport, encoded by WP_075531223.1.
- L-Aspartate [extracellular space] + H+ [extracellular space] <=> L-Aspartate [cytosol] + H+ [cytosol]. L aspartate reversible transport via proton symport, encoded by WP_075493042.1 or WP_075531223.1.
- ATP [cytosol] + Cadmium [cytosol] + H2O [cytosol] => ADP [cytosol] + H+ [cytosol] + Phosphate [cytosol] + Cadmium [extracellular space]. Cadmium transport out via ABC system (EC 3.6.3.46), encoded by WP_075531759.1.
- Cadmium [cytosol] + H+ [extracellular space] + Potassium [extracellular space] => H+ [cytosol] + Potassium [cytosol] + Cadmium [extracellular space]. Cadminum transport out via antiport, encoded by WP_075531275.1.
- ATP [cytosol] + H2O [cytosol] + Choline [extracellular space] => ADP [cytosol] + Choline [cytosol] + H+ [cytosol] + Phosphate [cytosol]. Choline transport via ABC system, encoded by WP_075531232.1 and WP_082255620.1.
- Citrate [extracellular space] + H+ [extracellular space] + Nickel [extracellular space] => Citrate [cytosol] + H+ [cytosol] + Nickel [cytosol]. Citrate transport in via Ni complex, no gene assigned.
- CMP [extracellular space] + H+ [extracellular space] <=> CMP [cytosol] + H+ [cytosol]. CMP transport inout via proton symport, no gene assigned.
- ATP [cytosol] + H2O [cytosol] + L-Carnitine [extracellular space] => ADP [cytosol] + L-Carnitine [cytosol] + H+ [cytosol] + Phosphate [cytosol]. L-carnitine transport via ABC system, encoded by WP_075531232.1 and WP_082255620.1.
- ATP [cytosol] + Cu2+ [cytosol] + H2O [cytosol] => ADP [cytosol] + H+ [cytosol] + Phosphate [cytosol] + Cu2+ [extracellular space]. Copper export via ATPase (EC 3.6.3.4), encoded by WP_075531445.1 or WP_075531688.1.
- Cys-Gly [extracellular space] + H+ [extracellular space] => Cys-Gly [cytosol] + H+ [cytosol]. Cys Gly transport in via symport, no gene assigned.
- Dodecanoate (n-C12:0) [periplasm] + H+ [periplasm] => Dodecanoate (n-C12:0) [cytosol] + H+ [cytosol]. Dodecanoate transport via proton symport, no gene assigned.
- ATP [cytosol] + H2O [cytosol] + Fe2+ [extracellular space] => ADP [cytosol] + Fe2+ [cytosol] + H+ [cytosol] + Phosphate [cytosol]. Iron (II) transport via ABC system, encoded by WP_075531458.1 or (WP_075493197.1 and WP_075531458.1).
- Fumarate [extracellular space] + H+ [extracellular space] <=> Fumarate [cytosol] + H+ [cytosol]. Fumarate reversible transport via symport, encoded by WP_075531573.1.
- D-Galactose [extracellular space] + H+ [extracellular space] => D-Galactose [cytosol] + H+ [cytosol]. D galactose transport in via proton symport, no gene assigned.
- H+ [extracellular space] + D Gluconate [extracellular space] => H+ [cytosol] + D Gluconate [cytosol]. D gluconate transport via proton symport, encoded by WP_075495229.1.
- D-Gluconate [extracellular space] + H+ [extracellular space] <=> D-Gluconate [cytosol] + H+ [cytosol]. D-gluconate transport via proton symport, reversible, encoded by WP_075495229.1.
- D-Glucuronate [extracellular space] + H+ [extracellular space] <=> D-Glucuronate [cytosol] + H+ [cytosol]. D-glucuronate transport via proton symport, reversible, no gene assigned.
- ATP [cytosol] + H2O [cytosol] + L-Glutamate [extracellular space] => ADP [cytosol] + L-Glutamate [cytosol] + H+ [cytosol] + Phosphate [cytosol]. L-glutamate transport via ABC system (EC 3.6.3.21), encoded by WP_075494752.1 and WP_075531744.1.
- L-Glutamate [extracellular space] + H+ [extracellular space] <=> L-Glutamate [cytosol] + H+ [cytosol]. L glutamate transport via proton symport  reversible, encoded by WP_075493042.1 or WP_075494090.1 or WP_075531398.1.
- L-Glutamate [extracellular space] + Sodium [extracellular space] => L-Glutamate [cytosol] + Sodium [cytosol]. Na+/glutamate symport, encoded by WP_075493042.1 or WP_075494090.1.
- ATP [cytosol] + H2O [cytosol] + Glycine betaine [extracellular space] => ADP [cytosol] + Glycine betaine [cytosol] + H+ [cytosol] + Phosphate [cytosol]. Glycine betaine transport via ABC system, encoded by WP_075531232.1 and WP_082255620.1.
- Glycine betaine [extracellular space] + H+ [extracellular space] <=> Glycine betaine [cytosol] + H+ [cytosol]. Glycine betaine transport via proton symport, reversible, no gene assigned.
- H+ [extracellular space] + L-Histidine [extracellular space] <=> H+ [cytosol] + L-Histidine [cytosol]. L histidine reversible transport via proton symport, encoded by WP_075494127.1.
- H+ [extracellular space] + 4-Hydroxyphenylacetate [extracellular space] <=> H+ [cytosol] + 4-Hydroxyphenylacetate [cytosol]. Ydroxyphenylacetate transport in via proton symporter, no gene assigned.
- H+ [extracellular space] + L-Isoleucine [extracellular space] <=> H+ [cytosol] + L-Isoleucine [cytosol]. L isoleucine reversible transport via proton symport, encoded by WP_075494507.1 or (WP_075493310.1 and WP_075531709.1).
- H+ [extracellular space] + L-Leucine [extracellular space] <=> H+ [cytosol] + L-Leucine [cytosol]. L leucine reversible transport via proton symport, encoded by WP_075494507.1 or (WP_075493310.1 and WP_075531709.1).
- L-Leucine [periplasm] + Sodium [periplasm] <=> L-Leucine [cytosol] + Sodium [cytosol]. L-leucine transport in via sodium symport, no gene assigned.
- L-Lactate [cytosol] + Sodium [cytosol] + 2 H+ [extracellular space] + L-Malate [extracellular space] => 2 H+ [cytosol] + L-Malate [cytosol] + L-Lactate [extracellular space] + Sodium [extracellular space]. Malate HNa lactate antiporter, encoded by WP_075494999.1.
- H+ [extracellular space] + L-Malate [extracellular space] <=> H+ [cytosol] + L-Malate [cytosol]. L malate reversible transport via proton symport, encoded by WP_075531223.1 or WP_075531573.1.
- L-Malate [extracellular space] + Sodium [extracellular space] => L-Malate [periplasm] + Sodium [periplasm]. Na+/malate symporter, encoded by WP_075493358.1.
- H+ [extracellular space] + D-Mannose 1-phosphate [extracellular space] <=> H+ [cytosol] + D-Mannose 1-phosphate [cytosol]. MAN1P transport inout via proton symport, no gene assigned.
- ATP [cytosol] + H2O [cytosol] + L-Methionine [extracellular space] => ADP [cytosol] + H+ [cytosol] + L-Methionine [cytosol] + Phosphate [cytosol]. L-methionine transport via ABC system, encoded by WP_075495255.1 and WP_075495263.1 and WP_075531896.1.
- ATP [cytosol] + H2O [cytosol] + L methionine R oxide [extracellular space] => ADP [cytosol] + H+ [cytosol] + Phosphate [cytosol] + L methionine R oxide [cytosol]. L methionine R oxide transport via ABC system, encoded by WP_075495255.1 and WP_075495263.1 and WP_075531896.1.
- Magnesium [extracellular space] => Magnesium [cytosol]. Magnesium transport in/out via permease (no H+), encoded by WP_075494877.1.
- Sodium [cytosol] + 2 H+ [extracellular space] => 2 H+ [cytosol] + Sodium [extracellular space]. Sodium proton antiporter (H:NA is 2), encoded by WP_075493975.1 or WP_075494352.1.
- H+ [periplasm] + Undecaprenyl diphosphate galactose-rhamnose-mannose-abequose-acetyl [cytosol] => H+ [cytosol] + Undecaprenyl diphosphate galactose-rhamnose-mannose-abequose-acetyl [periplasm]. O-antigen unit (O5) translocase, no gene assigned.
- Undecaprenyl diphosphate galactose-rhamnose-mannose-abequose-acetyl [periplasm] => Undecaprenyl diphosphate galactose-rhamnose-mannose-abequose-acetyl [extracellular space]. O-antigen unit (O5) translocase, no gene assigned.
- H+ [periplasm] + Octadecanoate (n-C18:0) [periplasm] => H+ [cytosol] + Octadecanoate (n-C18:0) [cytosol]. Octadecanoate transport via proton symport, encoded by WP_075493150.1.
- H+ [periplasm] + Octadecenoate (n-C18:1) [periplasm] => H+ [cytosol] + Octadecenoate (n-C18:1) [cytosol]. Octadecenoate transport via proton symport, encoded by WP_075493150.1.
- ATP [cytosol] + H2O [cytosol] + Phosphate [extracellular space] => ADP [cytosol] + H+ [cytosol] + 2 Phosphate [cytosol]. Phosphate transport via ABC system (EC 3.6.3.27), encoded by WP_075531776.1.
- ATP [cytosol] + H2O [cytosol] + L-Proline [extracellular space] => ADP [cytosol] + H+ [cytosol] + Phosphate [cytosol] + L-Proline [cytosol]. L-proline transport via ABC system, encoded by WP_075531232.1 and WP_082255620.1.
- Sulfur [extracellular space] <=> Sulfur [cytosol]. Sulfur diffusion, spontaneous (no gene).
- H+ [cytosol] + Succinate [cytosol] => H+ [extracellular space] + Succinate [extracellular space]. Succinate efflux via proton symport, encoded by WP_075493092.1.
- H+ [extracellular space] + Thymidine [extracellular space] => H+ [cytosol] + Thymidine [cytosol]. Thymidine transport in via proton symport, no gene assigned.
- H+ [extracellular space] + Uracil [extracellular space] => H+ [cytosol] + Uracil [cytosol]. Uracil transport in via proton symport, encoded by WP_075493034.1.
- H+ [extracellular space] + L-Valine [extracellular space] <=> H+ [cytosol] + L-Valine [cytosol]. L valine reversible transport via proton symport, encoded by WP_075494507.1 or (WP_075493310.1 and WP_075531709.1).
- Zinc [cytosol] + H+ [extracellular space] + Potassium [extracellular space] => H+ [cytosol] + Potassium [cytosol] + Zinc [extracellular space]. Zinc transport out via antiport, encoded by WP_075531275.1.

Genes: WP_075531223.1, WP_075493042.1, WP_075531759.1, WP_075531275.1, WP_075531232.1, WP_082255620.1, WP_075531445.1, WP_075531688.1, WP_075531458.1, WP_075493197.1, WP_075531573.1, WP_075495229.1, WP_075494752.1, WP_075531744.1, WP_075494090.1, WP_075531398.1, WP_075494127.1, WP_075494507.1, WP_075493310.1, WP_075531709.1, WP_075494999.1, WP_075493358.1, WP_075495255.1, WP_075495263.1, WP_075531896.1, WP_075494877.1, WP_075493975.1, WP_075494352.1, WP_075493150.1, WP_075531776.1, WP_075493092.1, WP_075493034.1

Subsystem: Transport